One subsystem of GapfilledCSC031 (pnnl-predictive-phenomics/concerto), a genome-scale metabolic model of an organism or community that the file does not name: 24 reactions and 11 genes.
The model file names no subsystems; reactions are grouped by the subsystem or pathway that their identifiers have in BiGG, VMH, KEGG or MetaCyc, so a group may be only a fragment of its pathway.

reaction | equation | compartment | EC | gene rule | PMID
GABA transport via ABC system  periplasm | 4-Aminobutanoate [periplasm] + ATP [cytosol] + H2O [cytosol] -> 4-Aminobutanoate [cytosol] + ADP [cytosol] + H+ [cytosol] + Phosphate [cytosol] | several | - | LFNDFJ_13270 | -
L Alaninylglutamate  LalaLglu  transport via ABC system  periplasm | L-alanine-L-glutamate [periplasm] + ATP [cytosol] + H2O [cytosol] -> L-alanine-L-glutamate [cytosol] + ADP [cytosol] + H+ [cytosol] + Phosphate [cytosol] | several | - | (LFNDFJ_00475 and LFNDFJ_06785 and LFNDFJ_08780 and LFNDFJ_13455) or (LFNDFJ_00475 and LFNDFJ_06785 and LFNDFJ_08780 and LFNDFJ_08785 and LFNDFJ_13455) or (LFNDFJ_00475 and LFNDFJ_06785 and LFNDFJ_08780 and LFNDFJ_13455 and LFNDFJ_14995) | -
L Alaninylhistidine  Ala His  transport via ABC system  periplasm | L alaninylhistidine [periplasm] + ATP [cytosol] + H2O [cytosol] -> ADP [cytosol] + L alaninylhistidine [cytosol] + H+ [cytosol] + Phosphate [cytosol] | several | - | (LFNDFJ_00475 and LFNDFJ_06785 and LFNDFJ_08780 and LFNDFJ_13455) or (LFNDFJ_00475 and LFNDFJ_06785 and LFNDFJ_08780 and LFNDFJ_08785 and LFNDFJ_13455) or (LFNDFJ_00475 and LFNDFJ_06785 and LFNDFJ_08780 and LFNDFJ_13455 and LFNDFJ_14995) | -
L Alaninylleucine  Ala Leu  transport via ABC system  periplasm | L alaninylleucine [periplasm] + ATP [cytosol] + H2O [cytosol] -> ADP [cytosol] + L alaninylleucine [cytosol] + H+ [cytosol] + Phosphate [cytosol] | several | - | (LFNDFJ_00475 and LFNDFJ_06785 and LFNDFJ_08780 and LFNDFJ_13455) or (LFNDFJ_00475 and LFNDFJ_06785 and LFNDFJ_08780 and LFNDFJ_08785 and LFNDFJ_13455) or (LFNDFJ_00475 and LFNDFJ_06785 and LFNDFJ_08780 and LFNDFJ_13455 and LFNDFJ_14995) | -
L Alaninylthreonine  Ala thr  transport via ABC system  periplasm | L alaninylthreonine [periplasm] + ATP [cytosol] + H2O [cytosol] -> ADP [cytosol] + L alaninylthreonine [cytosol] + H+ [cytosol] + Phosphate [cytosol] | several | - | (LFNDFJ_00475 and LFNDFJ_06785 and LFNDFJ_08780 and LFNDFJ_13455) or (LFNDFJ_00475 and LFNDFJ_06785 and LFNDFJ_08780 and LFNDFJ_08785 and LFNDFJ_13455) or (LFNDFJ_00475 and LFNDFJ_06785 and LFNDFJ_08780 and LFNDFJ_13455 and LFNDFJ_14995) | -
L Alaninyltryptophan  Ala Trp  transport via ABC system  periplasm | L alaninyltryptophan [periplasm] + ATP [cytosol] + H2O [cytosol] -> ADP [cytosol] + L alaninyltryptophan [cytosol] + H+ [cytosol] + Phosphate [cytosol] | several | - | (LFNDFJ_00475 and LFNDFJ_06785 and LFNDFJ_08780 and LFNDFJ_13455) or (LFNDFJ_00475 and LFNDFJ_06785 and LFNDFJ_08780 and LFNDFJ_08785 and LFNDFJ_13455) or (LFNDFJ_00475 and LFNDFJ_06785 and LFNDFJ_08780 and LFNDFJ_13455 and LFNDFJ_14995) | -
Beta alanyl L alanine transport via ABC system  periplasm | ATP [cytosol] + Beta alanylL alanine [periplasm] + H2O [cytosol] -> ADP [cytosol] + Beta alanylL alanine [cytosol] + H+ [cytosol] + Phosphate [cytosol] | several | - | (LFNDFJ_00475 and LFNDFJ_06785 and LFNDFJ_08780 and LFNDFJ_13455) or (LFNDFJ_00475 and LFNDFJ_06785 and LFNDFJ_08780 and LFNDFJ_08785 and LFNDFJ_13455) or (LFNDFJ_00475 and LFNDFJ_06785 and LFNDFJ_08780 and LFNDFJ_13455 and LFNDFJ_14995) | -
Beta alanyl beta alanine transport via ABC system  periplasm | ATP [cytosol] + Beta alanyl beta alanine [periplasm] + H2O [cytosol] -> ADP [cytosol] + Beta alanyl beta alanine [cytosol] + H+ [cytosol] + Phosphate [cytosol] | several | - | (LFNDFJ_00475 and LFNDFJ_06785 and LFNDFJ_08780 and LFNDFJ_13455) or (LFNDFJ_00475 and LFNDFJ_06785 and LFNDFJ_08780 and LFNDFJ_08785 and LFNDFJ_13455) or (LFNDFJ_00475 and LFNDFJ_06785 and LFNDFJ_08780 and LFNDFJ_13455 and LFNDFJ_14995) | -
Beta alanyl L glycine transport via ABC system  periplasm | ATP [cytosol] + Beta alanylL glycine [periplasm] + H2O [cytosol] -> ADP [cytosol] + Beta alanylL glycine [cytosol] + H+ [cytosol] + Phosphate [cytosol] | several | - | (LFNDFJ_00475 and LFNDFJ_06785 and LFNDFJ_08780 and LFNDFJ_13455) or (LFNDFJ_00475 and LFNDFJ_06785 and LFNDFJ_08780 and LFNDFJ_08785 and LFNDFJ_13455) or (LFNDFJ_00475 and LFNDFJ_06785 and LFNDFJ_08780 and LFNDFJ_13455 and LFNDFJ_14995) | -
Beta alanyl L leucine transport via ABC system  periplasm | ATP [cytosol] + Beta alanylL leucine [periplasm] + H2O [cytosol] -> ADP [cytosol] + Beta alanylL leucine [cytosol] + H+ [cytosol] + Phosphate [cytosol] | several | - | (LFNDFJ_00475 and LFNDFJ_06785 and LFNDFJ_08780 and LFNDFJ_13455) or (LFNDFJ_00475 and LFNDFJ_06785 and LFNDFJ_08780 and LFNDFJ_08785 and LFNDFJ_13455) or (LFNDFJ_00475 and LFNDFJ_06785 and LFNDFJ_08780 and LFNDFJ_13455 and LFNDFJ_14995) | -
Beta alanyl L alanine transport via ABC system  periplasm | ATP [cytosol] + Beta Alaninamide [periplasm] + H2O [cytosol] -> ADP [cytosol] + Beta Alaninamide [cytosol] + H+ [cytosol] + Phosphate [cytosol] | several | - | (LFNDFJ_00475 and LFNDFJ_06785 and LFNDFJ_08780 and LFNDFJ_13455) or (LFNDFJ_00475 and LFNDFJ_06785 and LFNDFJ_08780 and LFNDFJ_08785 and LFNDFJ_13455) or (LFNDFJ_00475 and LFNDFJ_06785 and LFNDFJ_08780 and LFNDFJ_13455 and LFNDFJ_14995) | -
Carnosine transport via ABC system  periplasm | ATP [cytosol] + L-Carnosine [periplasm] + H2O [cytosol] -> ADP [cytosol] + L-Carnosine [cytosol] + H+ [cytosol] + Phosphate [cytosol] | several | - | (LFNDFJ_00475 and LFNDFJ_06785 and LFNDFJ_08780 and LFNDFJ_13455) or (LFNDFJ_00475 and LFNDFJ_06785 and LFNDFJ_08780 and LFNDFJ_08785 and LFNDFJ_13455) or (LFNDFJ_00475 and LFNDFJ_06785 and LFNDFJ_08780 and LFNDFJ_13455 and LFNDFJ_14995) | -
L Glycinylglutamine  Gly Gln  transport via ABC system  periplasm | ATP [cytosol] + L glycinylglutamine [periplasm] + H2O [cytosol] -> ADP [cytosol] + L glycinylglutamine [cytosol] + H+ [cytosol] + Phosphate [cytosol] | several | - | (LFNDFJ_00475 and LFNDFJ_06785 and LFNDFJ_08780 and LFNDFJ_13455) or (LFNDFJ_00475 and LFNDFJ_06785 and LFNDFJ_08780 and LFNDFJ_08785 and LFNDFJ_13455) or (LFNDFJ_00475 and LFNDFJ_06785 and LFNDFJ_08780 and LFNDFJ_13455 and LFNDFJ_14995) | -
L Glycinylglutamate  Gly Glu  transport via ABC system  periplasm | ATP [cytosol] + L glycinylglutamate [periplasm] + H2O [cytosol] -> ADP [cytosol] + L glycinylglutamate [cytosol] + H+ [cytosol] + Phosphate [cytosol] | several | - | (LFNDFJ_00475 and LFNDFJ_06785 and LFNDFJ_08780 and LFNDFJ_13455) or (LFNDFJ_00475 and LFNDFJ_06785 and LFNDFJ_08780 and LFNDFJ_08785 and LFNDFJ_13455) or (LFNDFJ_00475 and LFNDFJ_06785 and LFNDFJ_08780 and LFNDFJ_13455 and LFNDFJ_14995) | -
L Glycinilglycine  Gly Gly  transport via ABC system  periplasm | ATP [cytosol] + Glycylglycine [periplasm] + H2O [cytosol] -> ADP [cytosol] + Glycylglycine [cytosol] + H+ [cytosol] + Phosphate [cytosol] | several | - | (LFNDFJ_00475 and LFNDFJ_06785 and LFNDFJ_08780 and LFNDFJ_13455) or (LFNDFJ_00475 and LFNDFJ_06785 and LFNDFJ_08780 and LFNDFJ_08785 and LFNDFJ_13455) or (LFNDFJ_00475 and LFNDFJ_06785 and LFNDFJ_08780 and LFNDFJ_13455 and LFNDFJ_14995) | -
L Glycinylmethionine  Gly Met  transport via ABC system  periplasm | ATP [cytosol] + L Glycinylmethionine [periplasm] + H2O [cytosol] -> ADP [cytosol] + L Glycinylmethionine [cytosol] + H+ [cytosol] + Phosphate [cytosol] | several | - | (LFNDFJ_00475 and LFNDFJ_06785 and LFNDFJ_08780 and LFNDFJ_13455) or (LFNDFJ_00475 and LFNDFJ_06785 and LFNDFJ_08780 and LFNDFJ_08785 and LFNDFJ_13455) or (LFNDFJ_00475 and LFNDFJ_06785 and LFNDFJ_08780 and LFNDFJ_13455 and LFNDFJ_14995) | -
L Glycinilphenylalanin  Gly Phe  transport via ABC system  periplasm | ATP [cytosol] + Glycylphenylalanine [periplasm] + H2O [cytosol] -> ADP [cytosol] + Glycylphenylalanine [cytosol] + H+ [cytosol] + Phosphate [cytosol] | several | - | (LFNDFJ_00475 and LFNDFJ_06785 and LFNDFJ_08780 and LFNDFJ_13455) or (LFNDFJ_00475 and LFNDFJ_06785 and LFNDFJ_08780 and LFNDFJ_08785 and LFNDFJ_13455) or (LFNDFJ_00475 and LFNDFJ_06785 and LFNDFJ_08780 and LFNDFJ_13455 and LFNDFJ_14995) | -
L Glycinylserine  Gly Ser  transport via ABC system  periplasm | ATP [cytosol] + L glycinylserine [periplasm] + H2O [cytosol] -> ADP [cytosol] + L glycinylserine [cytosol] + H+ [cytosol] + Phosphate [cytosol] | several | - | (LFNDFJ_00475 and LFNDFJ_06785 and LFNDFJ_08780 and LFNDFJ_13455) or (LFNDFJ_00475 and LFNDFJ_06785 and LFNDFJ_08780 and LFNDFJ_08785 and LFNDFJ_13455) or (LFNDFJ_00475 and LFNDFJ_06785 and LFNDFJ_08780 and LFNDFJ_13455 and LFNDFJ_14995) | -
L Histidinylglycine  His Gly  transport via ABC system  periplasm | ATP [cytosol] + H2O [cytosol] + L histidinylglycine [periplasm] -> ADP [cytosol] + H+ [cytosol] + L histidinylglycine [cytosol] + Phosphate [cytosol] | several | - | (LFNDFJ_00475 and LFNDFJ_06785 and LFNDFJ_08780 and LFNDFJ_13455) or (LFNDFJ_00475 and LFNDFJ_06785 and LFNDFJ_08780 and LFNDFJ_08785 and LFNDFJ_13455) or (LFNDFJ_00475 and LFNDFJ_06785 and LFNDFJ_08780 and LFNDFJ_13455 and LFNDFJ_14995) | -
L Histidinylhistidine  His His  transport via ABC system  periplasm | ATP [cytosol] + H2O [cytosol] + L histidinylhistidine [periplasm] -> ADP [cytosol] + H+ [cytosol] + L histidinylhistidine [cytosol] + Phosphate [cytosol] | several | - | (LFNDFJ_00475 and LFNDFJ_06785 and LFNDFJ_08780 and LFNDFJ_13455) or (LFNDFJ_00475 and LFNDFJ_06785 and LFNDFJ_08780 and LFNDFJ_08785 and LFNDFJ_13455) or (LFNDFJ_00475 and LFNDFJ_06785 and LFNDFJ_08780 and LFNDFJ_13455 and LFNDFJ_14995) | -
L leucylleucine  leuleu  transport via ABC system  periplasm | ATP [cytosol] + H2O [cytosol] + Leucylleucine [periplasm] -> ADP [cytosol] + H+ [cytosol] + Leucylleucine [cytosol] + Phosphate [cytosol] | several | - | (LFNDFJ_00475 and LFNDFJ_06785 and LFNDFJ_08780 and LFNDFJ_13455) or (LFNDFJ_00475 and LFNDFJ_06785 and LFNDFJ_08780 and LFNDFJ_08785 and LFNDFJ_13455) or (LFNDFJ_00475 and LFNDFJ_06785 and LFNDFJ_08780 and LFNDFJ_13455 and LFNDFJ_14995) | -
Phenylacetaldehyde transport via ABC system  periplasm | ATP [cytosol] + H2O [cytosol] + Phenylacetaldehyde [periplasm] -> ADP [cytosol] + H+ [cytosol] + Phenylacetaldehyde [cytosol] + Phosphate [cytosol] | several | - | LFNDFJ_06335 | -
Phenyl ethylamine transport via ABC system  periplasm | ATP [cytosol] + H2O [cytosol] + Phenethylamine [periplasm] -> ADP [cytosol] + H+ [cytosol] + Phenethylamine [cytosol] + Phosphate [cytosol] | several | - | LFNDFJ_06335 | -
Pentanesulfonate transport via ABC system  periplasm | ATP [cytosol] + H2O [cytosol] + Pentanesulfonate [periplasm] -> ADP [cytosol] + H+ [cytosol] + Pentanesulfonate [cytosol] + Phosphate [cytosol] | several | - | LFNDFJ_02150 and LFNDFJ_02155 and LFNDFJ_02160 | -

Genes: LFNDFJ_13270, LFNDFJ_00475, LFNDFJ_06785, LFNDFJ_08780, LFNDFJ_13455, LFNDFJ_08785, LFNDFJ_14995, LFNDFJ_06335, LFNDFJ_02150, LFNDFJ_02155, LFNDFJ_02160

Subsystem: Transport, ABC system